One subsystem of Path2Models BMID000000140503, a genome-scale metabolic model of Novosphingobium aromaticivorans (strain DSM 12444): 42 reactions and 101 genes.
The model assigns no subsystems; reactions are grouped by the KEGG pathway of their KEGG reaction, so a group may be only a fragment of its pathway. Arrows are two-way because the pipeline did not curate directions.

reaction | equation | compartment | EC | gene rule | PMID
D-fructose-1,6-bisphosphate D-glyceraldehyde-3-phosphate-lyase (glycerone-phosphate-forming) | D-fructofuranose 1,6-bisphosphate(4-) <-> D-glyceraldehyde 3-phosphate + glycerone phosphate | intracellular | 4.1.2.13 | Saro_1964 or MetaCyc_GHBU_3355_MONOMER or MetaCyc_GHBU_1996_MONOMER | -
D-glyceraldehyde-3-phosphate:NAD+ oxidoreductase (phosphorylating) | H(+) + NADH(2-) + 3-phosphonato-D-glyceroyl phosphate(4-) <-> D-glyceraldehyde 3-phosphate + NAD(+) + phosphate | intracellular | 1.2.1.12, 1.2.1.13, 1.2.1.59 | Saro_1967 or MetaCyc_GHBU_1999_MONOMER | -
D-glyceraldehyde-3-phosphate aldose-ketose-isomerase | glycerone phosphate <-> D-glyceraldehyde 3-phosphate | intracellular | 5.3.1.1 | Saro_2019 or MetaCyc_GHBU_2056_MONOMER | -
D-glyceraldehyde-3-phosphate:NADP+ oxidoreductase (phosphorylating) | H(+) + 3-phosphonato-D-glyceroyl phosphate(4-) + NADPH <-> NADP(+) + D-glyceraldehyde 3-phosphate + phosphate | intracellular | 1.2.1.13, 1.2.1.59 | Saro_1967 | -
D-glyceraldehyde-3-phosphate:ferredoxin oxidoreductase | 2 H(+) + 3-phospho-D-glycerate + 2 reduced ferredoxin <-> 2 oxidized ferredoxin + H2O + D-glyceraldehyde 3-phosphate | intracellular | 1.2.7.5, 1.2.7.6 | - | -
pyruvate:ferredoxin 2-oxidoreductase (CoA-acetylating) | H(+) + CO(2) + reduced ferredoxin + acetyl-CoA(4-) <-> CoA + oxidized ferredoxin + pyruvate | intracellular | 1.2.7.-, 1.2.7.1 | Saro_1178 or Saro_1908 or Saro_1909 or Saro_1945 or Saro_1946 or Saro_3558 or Saro_3559 or Saro_3560 or Saro_3741 | -
pyruvate:thiamin diphosphate acetaldehydetransferase (decarboxylating) | H(+) + H(+) + pyruvate + Thiamine diphosphate <-> CO(2) + 2-Hydroxyethyl-ThPP | intracellular | 1.2.4.1, 2.2.1.6, 4.1.1.1 | Saro_1908 or Saro_1909 or Saro_3558 or Saro_3559 or Saro_3741 or Saro_2261 or Saro_2262 or Saro_2379 or Saro_1178 or Saro_1945 or Saro_1946 or Saro_3560 or MetaCyc_GHBU_1938_MONOMER or MetaCyc_GHBU_1939_MONOMER | -
R03270 | H(+) + [Dihydrolipoyllysine-residue acetyltransferase] S-acetyldihydrolipoyllysine + Thiamine diphosphate <-> 2-Hydroxyethyl-ThPP + Enzyme N6-(lipoyl)lysine | intracellular | 1.2.4.1 | Saro_1908 or Saro_1909 or Saro_3558 or Saro_3559 or Saro_3741 or Saro_1178 or Saro_1945 or Saro_1946 or Saro_3560 | -
enzyme N6-(dihydrolipoyl)lysine:NAD+ oxidoreductase | H(+) + NADH(2-) + Enzyme N6-(lipoyl)lysine <-> dihydrolipoylprotein + NAD(+) | intracellular | 1.8.1.4 | Saro_1178 or Saro_1945 or Saro_1179 or Saro_1180 or Saro_1757 or Saro_1758 or Saro_1045 or Saro_1974 or Saro_1975 or Saro_1976 or Saro_1908 or Saro_1909 or Saro_1946 or Saro_3558 or Saro_3559 or Saro_3560 or Saro_3741 | -
acetyl-CoA:enzyme N6-(dihydrolipoyl)lysine S-acetyltransferase | dihydrolipoylprotein + acetyl-CoA(4-) <-> CoA + [Dihydrolipoyllysine-residue acetyltransferase] S-acetyldihydrolipoyllysine | intracellular | 2.3.1.12 | Saro_1946 or Saro_3560 or Saro_1178 or Saro_1908 or Saro_1909 or Saro_1945 or Saro_3558 or Saro_3559 or Saro_3741 | -
Acetaldehyde:NAD+ oxidoreductase | H2O + acetaldehyde + NAD(+) <-> 2 H(+) + NADH(2-) + acetate | intracellular | 1.17.1.4, 1.2.1.18, 1.2.1.19, 1.2.1.21, 1.2.1.22, 1.2.1.24, 1.2.1.28, 1.2.1.3, 1.2.1.31, 1.2.1.32, 1.2.1.36, 1.2.1.39, 1.2.1.41, 1.2.1.46, 1.2.1.47, 1.2.1.48, 1.2.1.5, 1.2.1.69, 1.2.1.8, 1.5.1.12 | Saro_1104 or Saro_1197 or Saro_2503 or Saro_2869 or MetaCyc_GHBU_3866_MONOMER or MetaCyc_GHBU_3887_MONOMER or MetaCyc_GHBU_3492_MONOMER or MetaCyc_GHBU_3711_MONOMER or MetaCyc_GHBU_1118_MONOMER or MetaCyc_GHBU_1212_MONOMER or MetaCyc_GHBU_1693_MONOMER or MetaCyc_GHBU_1717_MONOMER or MetaCyc_GHBU_2346_MONOMER or MetaCyc_GHBU_2420_MONOMER or MetaCyc_GHBU_2645_MONOMER or MetaCyc_GHBU_2867_MONOMER or MetaCyc_GHBU_3004_MONOMER | -
Acetate:CoA ligase (AMP-forming) | diphosphate(3-) + AMP + acetyl-CoA(4-) <-> CoA + acetate + ATP | intracellular | 6.2.1.1 | Saro_2625 or MetaCyc_GHBU_2671_MONOMER | -
Acetaldehyde:NADP+ oxidoreductase | H2O + NADP(+) + acetaldehyde <-> 2 H(+) + acetate + NADPH | intracellular | 1.2.1.3, 1.2.1.4, 1.2.1.5 | Saro_1104 or Saro_1197 or Saro_2503 or Saro_2869 | -
Acetate:CoA ligase (ADP-forming) | CoA + acetate + ATP <-> acetyl-CoA(4-) + ADP + phosphate | intracellular | 6.2.1.13 | Saro_2625 | -
ethanol:NAD+ oxidoreductase | H(+) + NADH(2-) + acetaldehyde <-> ethanol + NAD(+) | intracellular | 1.1.1.1, 1.1.1.6, 1.1.1.71, 1.1.1.78 | Saro_0874 or Saro_3463 or Saro_2870 or MetaCyc_GHBU_3910_MONOMER or MetaCyc_GHBU_3466_MONOMER or MetaCyc_GHBU_3470_MONOMER or MetaCyc_GHBU_3474_MONOMER or MetaCyc_GHBU_3481_MONOMER or MetaCyc_GHBU_3485_MONOMER or MetaCyc_GHBU_3654_MONOMER or MetaCyc_GHBU_3690_MONOMER or MetaCyc_GHBU_3734_MONOMER or MetaCyc_GHBU_64_MONOMER or MetaCyc_GHBU_520_MONOMER or MetaCyc_GHBU_886_MONOMER or MetaCyc_GHBU_1008_MONOMER or MetaCyc_GHBU_1189_MONOMER or MetaCyc_GHBU_1454_MONOMER or MetaCyc_GHBU_1500_MONOMER or MetaCyc_GHBU_1692_MONOMER or MetaCyc_GHBU_1892_MONOMER or MetaCyc_GHBU_2492_MONOMER or MetaCyc_GHBU_2548_MONOMER or MetaCyc_GHBU_2556_MONOMER or MetaCyc_GHBU_2834_MONOMER | -
ethanol:cytochrome c oxidoreductase | 2 H(+) + 2 ferrocytochrome c + acetaldehyde <-> 2 ferricytochrome c + ethanol | intracellular | 1.1.2.8 | Saro_2870 or Saro_0874 or Saro_3463 | -
Ethanol:NADP+ oxidoreductase | H(+) + NADPH + acetaldehyde <-> ethanol + NADP(+) | intracellular | 1.1.1.1, 1.1.1.184, 1.1.1.191, 1.1.1.2, 1.1.1.21, 1.1.1.215, 1.1.1.263, 1.1.1.265, 1.1.1.283, 1.1.1.71, 1.1.1.72, 1.1.1.79, 1.1.1.91 | Saro_0874 or Saro_2870 or Saro_3463 | -
ethanol:cytochrome c oxidoreductase | 2 H(+) + 2 a reduced cytochrome cL + acetaldehyde <-> ethanol + 2 Cytochrome cL | intracellular | 1.1.2.7 | Saro_0874 or Saro_2870 or Saro_3463 | -
(S)-Lactate:NAD+ oxidoreductase | H(+) + NADH(2-) + pyruvate <-> (S)-lactate + NAD(+) | intracellular | 1.1.1.27 | Saro_1050 or MetaCyc_GHBU_1197_MONOMER | -
ATP:oxaloacetate carboxy-lyase (transphosphorylating;phosphoenolpyruvate-forming) | CO(2) + ADP + phosphoenolpyruvate <-> ATP + oxaloacetate | intracellular | 4.1.1.49 | Saro_2908 or Saro_2567 or MetaCyc_GHBU_2974_MONOMER | -
GTP:oxaloacetate carboxy-lyase (adding GTP;phosphoenolpyruvate-forming) | H(+) + oxaloacetate + GTP <-> CO(2) + GDP(2-) + phosphoenolpyruvate | intracellular | 4.1.1.32 | Saro_2567 or Saro_2908 | -
ITP:oxaloacetate carboxy-lyase (adding ITP; phosphoenolpyruvate-forming) | H(+) + CO(2) + phosphoenolpyruvate + IDP <-> ITP(3-) + oxaloacetate | intracellular | 4.1.1.32, 4.1.1.49 | Saro_2567 or Saro_2908 | -
ATP:pyruvate 2-O-phosphotransferase | pyruvate + ATP <-> H(+) + ADP + phosphoenolpyruvate | intracellular | 2.7.1.40 | Saro_0432 or Saro_0894 or MetaCyc_GHBU_437_MONOMER | -
2-phospho-D-glycerate hydro-lyase (phosphoenolpyruvate-forming) | H2O + phosphoenolpyruvate <-> 2-phospho-D-glycerate | intracellular | 4.2.1.11 | Saro_2223 or MetaCyc_GHBU_2263_MONOMER | -
2-Phospho-D-glycerate 2,3-phosphomutase | 3-phospho-D-glycerate <-> 2-phospho-D-glycerate | intracellular | 5.4.2.1, 5.4.2.4 | Saro_1440 or Saro_3265 or MetaCyc_GHBU_182_MONOMER or MetaCyc_GHBU_332_MONOMER or MetaCyc_GHBU_1463_MONOMER or MetaCyc_GHBU_3337_MONOMER | -
D-Fructose-1,6-bisphosphate 1-phosphohydrolase | H2O + D-fructofuranose 1,6-bisphosphate(4-) <-> beta-D-fructofuranose 6-phosphate(2-) + phosphate | intracellular | 3.1.3.11 | Saro_0021 or MetaCyc_GHBU_21_MONOMER | -
alpha-D-Glucose 6-phosphate ketol-isomerase | beta-D-fructofuranose 6-phosphate(2-) <-> alpha-D-glucose 6-phosphate(2-) | intracellular | 5.3.1.9 | Saro_1809 or MetaCyc_GHBU_1834_MONOMER | -
alpha-D-Glucose 1-phosphate 1,6-phosphomutase | alpha-D-glucose 6-phosphate(2-) <-> alpha-D-glucose 1-phosphate(2-) | intracellular | 5.4.2.10, 5.4.2.2, 5.4.2.5, 5.4.2.6, 5.4.2.8 | Saro_1655 or MetaCyc_GHBU_3801_MONOMER or MetaCyc_GHBU_1680_MONOMER | -
alpha-D-Glucose 6-phosphate ketol-isomerase | alpha-D-glucose 6-phosphate(2-) <-> beta-D-glucose 6-phosphate(2-) | intracellular | 5.1.3.15, 5.3.1.9 | Saro_1809 | -
D-glucose-6-phosphate aldose-ketose-isomerase | beta-D-fructofuranose 6-phosphate(2-) <-> beta-D-glucose 6-phosphate(2-) | intracellular | 5.3.1.9 | Saro_1809 or MetaCyc_GHBU_1834_MONOMER | -
ATP:beta-D-glucose 6-phosphotransferase | H(+) + beta-D-glucose 6-phosphate(2-) + ADP <-> beta-D-glucose + ATP | intracellular | 2.7.1.1, 2.7.1.2 | Saro_1896 or MetaCyc_GHBU_1924_MONOMER | -
D-glucose 1-epimerase | beta-D-glucose <-> alpha-D-glucose | intracellular | 5.1.3.3 | Saro_0819 | -
ATP:alpha-D-glucose 6-phosphotransferase | H(+) + alpha-D-glucose 6-phosphate(2-) + ADP <-> ATP + alpha-D-glucose | intracellular | 2.7.1.1, 2.7.1.2 | Saro_1896 | -
alpha-D-Glucose 6-phosphate phosphohydrolase | H2O + alpha-D-glucose 6-phosphate(2-) <-> phosphate + alpha-D-glucose | intracellular | 3.1.3.9 | Saro_1896 | -
Polyphosphate:D-glucose 6-phosphotransferase | an oligophosphate + alpha-D-glucose <-> an oligophosphate + alpha-D-glucose 6-phosphate(2-) | intracellular | 2.7.1.63 | Saro_1896 | -
Polyphosphate:D-glucose 6-phosphotransferase | beta-D-glucose + an oligophosphate <-> an oligophosphate + beta-D-glucose 6-phosphate(2-) | intracellular | 2.7.1.63 | Saro_1896 | -
ADP:D-glucose 6-phosphotransferase | H(+) + AMP + beta-D-glucose 6-phosphate(2-) <-> beta-D-glucose + ADP | intracellular | 2.7.1.147 | Saro_1896 | -
ADP:D-glucose 6-phosphotransferase | H(+) + AMP + alpha-D-glucose 6-phosphate(2-) <-> ADP + alpha-D-glucose | intracellular | 2.7.1.147 | Saro_1896 | -
ATP:D-fructose-6-phosphate 1-phosphotransferase | H(+) + D-fructofuranose 1,6-bisphosphate(4-) + ADP <-> ATP + beta-D-fructofuranose 6-phosphate(2-) | intracellular | 2.7.1.11 | Saro_0021 | -
ADP:D-fructose-6-phosphate 1-phosphotransferase | H(+) + AMP + D-fructofuranose 1,6-bisphosphate(4-) <-> ADP + beta-D-fructofuranose 6-phosphate(2-) | intracellular | 2.7.1.146 | Saro_0021 | -
3-phospho-D-glycerate 1,2-phosphomutase | H(+) + 2,3-bisphosphonato-D-glycerate(5-) <-> 3-phosphonato-D-glyceroyl phosphate(4-) | intracellular | 5.4.2.1, 5.4.2.4 | MetaCyc_GHBU_182_MONOMER or MetaCyc_GHBU_332_MONOMER or MetaCyc_GHBU_1463_MONOMER | -
ATP:3-phospho-D-glycerate 1-phosphotransferase | 3-phosphonato-D-glyceroyl phosphate(4-) + ADP <-> 3-phospho-D-glycerate + ATP | intracellular | 2.7.2.3 | Saro_1965 or MetaCyc_GHBU_1997_MONOMER | -

Genes: Saro_1964, MetaCyc_GHBU_3355_MONOMER, MetaCyc_GHBU_1996_MONOMER, Saro_1104, Saro_1197, Saro_2503, Saro_2869, MetaCyc_GHBU_3866_MONOMER, MetaCyc_GHBU_3887_MONOMER, MetaCyc_GHBU_3492_MONOMER, MetaCyc_GHBU_3711_MONOMER, MetaCyc_GHBU_1118_MONOMER, MetaCyc_GHBU_1212_MONOMER, MetaCyc_GHBU_1693_MONOMER, MetaCyc_GHBU_1717_MONOMER, MetaCyc_GHBU_2346_MONOMER, MetaCyc_GHBU_2420_MONOMER, MetaCyc_GHBU_2645_MONOMER, MetaCyc_GHBU_2867_MONOMER, MetaCyc_GHBU_3004_MONOMER, Saro_0874, Saro_3463, Saro_2870, MetaCyc_GHBU_3910_MONOMER, MetaCyc_GHBU_3466_MONOMER, MetaCyc_GHBU_3470_MONOMER, MetaCyc_GHBU_3474_MONOMER, MetaCyc_GHBU_3481_MONOMER, MetaCyc_GHBU_3485_MONOMER, MetaCyc_GHBU_3654_MONOMER, MetaCyc_GHBU_3690_MONOMER, MetaCyc_GHBU_3734_MONOMER, MetaCyc_GHBU_64_MONOMER, MetaCyc_GHBU_520_MONOMER, MetaCyc_GHBU_886_MONOMER, MetaCyc_GHBU_1008_MONOMER, MetaCyc_GHBU_1189_MONOMER, MetaCyc_GHBU_1454_MONOMER, MetaCyc_GHBU_1500_MONOMER, MetaCyc_GHBU_1692_MONOMER, MetaCyc_GHBU_1892_MONOMER, MetaCyc_GHBU_2492_MONOMER, MetaCyc_GHBU_2548_MONOMER, MetaCyc_GHBU_2556_MONOMER, MetaCyc_GHBU_2834_MONOMER, Saro_1908, Saro_1909, Saro_3558, Saro_3559, Saro_3741, Saro_2261, Saro_2262, Saro_2379, Saro_1178, Saro_1945, Saro_1946, Saro_3560, MetaCyc_GHBU_1938_MONOMER, MetaCyc_GHBU_1939_MONOMER, Saro_0432, Saro_0894, MetaCyc_GHBU_437_MONOMER, Saro_2223, MetaCyc_GHBU_2263_MONOMER, Saro_1440, Saro_3265, MetaCyc_GHBU_182_MONOMER, MetaCyc_GHBU_332_MONOMER, MetaCyc_GHBU_1463_MONOMER, MetaCyc_GHBU_3337_MONOMER, Saro_1967, MetaCyc_GHBU_1999_MONOMER, Saro_2019, MetaCyc_GHBU_2056_MONOMER, Saro_0021, MetaCyc_GHBU_21_MONOMER, Saro_1809, MetaCyc_GHBU_1834_MONOMER, Saro_1655, MetaCyc_GHBU_3801_MONOMER, MetaCyc_GHBU_1680_MONOMER, Saro_1896, MetaCyc_GHBU_1924_MONOMER, Saro_0819, Saro_1179, Saro_1180, Saro_1757, Saro_1758, Saro_1045, Saro_1974, Saro_1975, Saro_1976, Saro_1965, MetaCyc_GHBU_1997_MONOMER, Saro_2908, Saro_2567, MetaCyc_GHBU_2974_MONOMER, Saro_2625, MetaCyc_GHBU_2671_MONOMER, Saro_1050, MetaCyc_GHBU_1197_MONOMER

Subsystem: Glycolysis / Gluconeogenesis